One subsystem of Result_Y_pestis_iPC815 (ankueken/SCC), a genome-scale metabolic model of an organism or community that the file does not name: 28 reactions and 21 genes.

reaction | equation | compartment | EC | gene rule | PMID
hexokinase (D-glucose:ATP) | D-Glucose + ATP → D-Glucose 6-phosphate + ADP + H+ | cytosol | 2.7.1.1, 2.7.1.2 | YPO2977 | -
glucose-6-phosphate isomerase | D-Glucose 6-phosphate → D-Fructose 6-phosphate | cytosol | 5.3.1.9 | YPO3718 | -
fructose 6-phosphate aldolase | D-Fructose 6-phosphate → Dihydroxyacetone + glyceraldehyde 3-phosphate | cytosol | 4.1.2 | YPO2232 | -
fructose 6-phosphate aldolase | Dihydroxyacetone + glyceraldehyde 3-phosphate → D-Fructose 6-phosphate | cytosol | 4.1.2 | YPO2232 | -
glucose-6-phosphate isomerase | D-Fructose 6-phosphate → D-Glucose 6-phosphate | cytosol | 5.3.1.9 | YPO3718 | -
phosphofructokinase | ATP + D-Fructose 6-phosphate → ADP + D-Fructose 1;6-bisphosphate + H+ | cytosol | 2.7.1.11 | YPO0078 | -
fructose-bisphosphate aldolase | D-Fructose 1;6-bisphosphate → Dihydroxyacetone phosphate + glyceraldehyde 3-phosphate | cytosol | 4.1.2.13 | YPO0920 | -
triose-phosphate isomerase | Dihydroxyacetone phosphate → glyceraldehyde 3-phosphate | cytosol | 5.3.1.1 | YPO0085 | -
triose-phosphate isomerase | glyceraldehyde 3-phosphate → Dihydroxyacetone phosphate | cytosol | 5.3.1.1 | YPO0085 | -
fructose-bisphosphate aldolase | Dihydroxyacetone phosphate + glyceraldehyde 3-phosphate → D-Fructose 1;6-bisphosphate | cytosol | 4.1.2.13 | YPO0920 | -
fructose-bisphosphatase | D-Fructose 1;6-bisphosphate + H2O → Phosphate + D-Fructose 6-phosphate | cytosol | 3.1.3.11 | YPO3520 | -
glyceraldehyde-3-phosphate dehydrogenase | Phosphate + NAD+ + glyceraldehyde 3-phosphate → 3-Phospho-D-glyceroyl phosphate + NADH + H+ | cytosol | 1.2.1.12, 1.2.1.59 | YPO2157 | -
phosphoglycerate kinase | ADP + 3-Phospho-D-glyceroyl phosphate → 3-Phospho-D-glycerate + ATP | cytosol | 2.7.2.3 | YPO0921 | -
phosphoglycerate kinase | 3-Phospho-D-glycerate + ATP → ADP + 3-Phospho-D-glyceroyl phosphate | cytosol | 2.7.2.3 | YPO0921 | -
glyceraldehyde-3-phosphate dehydrogenase | 3-Phospho-D-glyceroyl phosphate + NADH + H+ → Phosphate + NAD+ + glyceraldehyde 3-phosphate | cytosol | 1.2.1.12, 1.2.1.59 | YPO2157 | -
phosphoglycerate mutase | 3-Phospho-D-glycerate → D-Glycerate 2-phosphate | cytosol | 5.4.2.1, 5.4.2.11, 5.4.2.12 | YPO1133 | -
phosphoglycerate mutase | D-Glycerate 2-phosphate → 3-Phospho-D-glycerate | cytosol | 5.4.2.1, 5.4.2.11, 5.4.2.12 | YPO1133 | -
enolase | D-Glycerate 2-phosphate → Phosphoenolpyruvate + H2O | cytosol | 4.2.1.11 | YPO3376 | -
pyruvate kinase | ADP + Phosphoenolpyruvate + H+ → ATP + pyruvate | cytosol | 2.7.1.40 | YPO2393 | -
phosphoenolpyruvate synthase | ATP + pyruvate + H2O → Phosphate + AMP + Phosphoenolpyruvate + 2 H+ | cytosol | 2.7.9.2 | YPO2409 | -
enolase | Phosphoenolpyruvate + H2O → D-Glycerate 2-phosphate | cytosol | 4.2.1.11 | YPO3376 | -
pyruvate dehydrogenase | CoA + NAD+ + pyruvate → Acetyl-CoA + NADH + CO2 | cytosol | 1.2.1, 1.2.1.51, 1.2.4.1 | (YPO3419 and YPO3418) and YPO3417 | -
glycogen debranching enzyme (bglycogen -> glycogen) | branching glycogen → Glycogen C6H10O5 | cytosol | 2.4.1.18 | YPO3941 | -
glycogen phosphorylase | Phosphate + Glycogen C6H10O5 → D-Glucose 1-phosphate | cytosol | - | YPO3938 | -
glucose-1-phosphate adenylyltransferase | ATP + D-Glucose 1-phosphate + H+ → ADPglucose + Diphosphate | cytosol | 2.7.7.27 | YPO3940 | -
glycogen synthase (ADPGlc) | ADPglucose → Glycogen C6H10O5 + ADP + H+ | cytosol | 2.4.1.21 | YPO3939 | -
1;4-alpha-glucan branching enzyme (glycogen -> bglycogen) | Glycogen C6H10O5 → branching glycogen | cytosol | 2.4.1.18 | YPO3942 | -
glycogen phosphorylase | Phosphate + branching glycogen → D-Glucose 1-phosphate | cytosol | 2.4.1.1 | YPO3938 | -

Genes: YPO3941, YPO2232, YPO2393, YPO3938, YPO2409, YPO3718, YPO0921, YPO1133, YPO0078, YPO3419, YPO3418, YPO3417, YPO0085, YPO2977, YPO0920, YPO3520, YPO2157, YPO3942, YPO3940, YPO3376, YPO3939

Subsystem: Glycolysis/Gluconeogenesis